A KEGG organism pathway
Organism: Staphylococcus aureus subsp. aureus ST228/18583 (MRSA) (Prokaryotes > Bacteria > Bacilli > Staphylococcus)
The steps and any description are KEGG's general ones. This genome's genes are matched to them by orthology.

## Genes
* secF (SAI8T7_1011900): Protein-export membrane protein SecDF [K12257]
* secY (SAI8T7_1016530): Protein translocase subunit SecY [K03076]
* secY2 (SAI8T7_1019880): Accessory Sec system protein translocase subunit SecY2 [K03076]
* yidC (SAI8T7_1015380): Membrane protein insertase YidC [K03217]
* secA (SAI8T7_1005880): Protein translocase subunit SecA [K03070; EC 7.4.2.8]
* secA2 (SAI8T7_1019840): Protein translocase subunit SecA 2 [K03070; EC 7.4.2.8]
* SAI8T7_1008820: Signal recognition particle [K03110]
* ffh (SAI8T7_1008830): Signal recognition particle homolog [K03106; EC 3.6.5.4]
* tatC (SAI8T7_1002670): Sec-independent protein translocase protein TatC [K03118]

Name of this pathway: Bacterial secretion system - Staphylococcus aureus subsp. aureus ST228/18583 (MRSA)
KEGG pathway sauy03070
Class: Environmental Information Processing > Membrane transport

Gram-negative bacteria secrete a wide range of proteins whose functions include biogenesis of organelles, such as pilli and flagella, nutrient acquisition, virulence, and efflux of drugs and other toxins. Six distinct secretion systems have been shown to mediate protein export through the inner and outer membranes of Gram-negative bacteria. These pathways are highly conserved throughout the Gram-negative bacterial species. In Gram-positive bacteria, secreted proteins are commonly translocated across the single membrane by the Sec pathway or the two-arginine (Tat) pathway.
